Valine, leucine and isoleucine degradation - Candidatus Karelsulcia muelleri TETUND
KEGG pathway smue00280
Organism: Candidatus Karelsulcia muelleri TETUND (Prokaryotes > Bacteria > Bacteroidota > Karelsulcia)
The steps and any description are KEGG's general ones. This genome's genes are matched to them by orthology.
Class: Metabolism > Amino acid metabolism

Reactions:
L-Leucine <=> 4-Methyl-2-oxopentanoate. L-Leucine + 2-Oxoglutarate <=> 4-Methyl-2-oxopentanoate + L-Glutamate (R01090, EC 2.6.1.42). Catalysed by branched-chain amino acid aminotransferase: ilvE (SMTETUND_104).
Enzyme N6-(dihydrolipoyl)lysine => Enzyme N6-(lipoyl)lysine. Enzyme N6-(dihydrolipoyl)lysine + NAD+ <=> Enzyme N6-(lipoyl)lysine + NADH + H+ (R07618, EC 1.8.1.4). Catalysed by dihydrolipoyl dehydrogenase: lpdA (SMTETUND_109), lpdA (SMTETUND_188).
L-Valine <=> 3-Methyl-2-oxobutanoic acid. L-Valine + 2-Oxoglutarate <=> 3-Methyl-2-oxobutanoic acid + L-Glutamate (R01214, EC 2.6.1.42). Catalysed by branched-chain amino acid aminotransferase: ilvE.
L-Isoleucine <=> (S)-3-Methyl-2-oxopentanoic acid. L-Isoleucine + 2-Oxoglutarate <=> (S)-3-Methyl-2-oxopentanoic acid + L-Glutamate (R02199, EC 2.6.1.42). Catalysed by branched-chain amino acid aminotransferase: ilvE.
